A KEGG organism pathway
Organism: Escherichia coli DH1 (Prokaryotes > Bacteria > Enterobacteria > Escherichia)
Derived from the reference map by orthology, which does not show that the pathway is active here.

Reaction sequence 1:
Step 1: Sulfate <=> Adenylyl sulfate. ATP + Sulfate <=> Diphosphate + Adenylyl sulfate (R00529, EC 2.7.7.4). Catalysed by sulfate adenylyltransferase subunit 1: cysN (ECDH1ME8569_2661); sulfate adenylyltransferase subunit 2: cysD (ECDH1ME8569_2662).
Step 2: Adenylyl sulfate => 3'-Phosphoadenylyl sulfate. ATP + Adenylyl sulfate <=> ADP + 3'-Phosphoadenylyl sulfate (R00509, EC 2.7.1.25). Catalysed by adenylylsulfate kinase: cysC (ECDH1ME8569_2660).
Step 3: 3'-Phosphoadenylyl sulfate => Sulfite. Thioredoxin + 3'-Phosphoadenylyl sulfate <=> Thioredoxin disulfide + Sulfite + Adenosine 3',5'-bisphosphate (R02021, EC 1.8.4.8). Catalysed by phosphoadenosine phosphosulfate reductase: cysH (ECDH1ME8569_2672).
Step 4: Sulfite <=> Hydrogen sulfide. Hydrogen sulfide + 3 NADP+ + 3 H2O <=> Sulfite + 3 NADPH + 3 H+ (R00858, EC 1.8.1.2). Catalysed by sulfite reductase (NADPH) flavoprotein alpha-component: cysJ (ECDH1ME8569_2674); sulfite reductase (NADPH) hemoprotein beta-component: cysI (ECDH1ME8569_2673).

Reaction sequence 2:
Step 1: L-Serine => O-Acetyl-L-serine. L-Serine + Acetyl-CoA <=> O-Acetyl-L-serine + CoA (R00586, EC 2.3.1.30). Catalysed by serine O-acetyltransferase: cysE (ECDH1ME8569_3492).
Step 2: O-Acetyl-L-serine + Hydrogen sulfide => L-Cysteine. O-Acetyl-L-serine + Hydrogen sulfide <=> L-Cysteine + Acetate (R00897, EC 2.5.1.47). Catalysed by cysteine synthase: cysK (ECDH1ME8569_2348).

Further reactions:
  3'-Phosphoadenylyl sulfate => Adenylyl sulfate. 3'-Phosphoadenylyl sulfate + H2O <=> Adenylyl sulfate + Orthophosphate (R00508, EC 3.1.3.7). Catalysed by 3'(2'), 5'-bisphosphate nucleotidase: cysQ (ECDH1ME8569_4071).
  O-Succinyl-L-homoserine + Hydrogen sulfide => Succinate + L-Homocysteine. O-Succinyl-L-homoserine + Hydrogen sulfide <=> L-Homocysteine + Succinate (R01288, EC 2.5.1.48). Catalysed by cystathionine gamma-synthase: metB (ECDH1ME8569_3808).
  Dimethyl sulfoxide => Dimethyl sulfide. Dimethyl sulfide + Menaquinone + H2O <=> Dimethyl sulfoxide + Menaquinol (R09501, EC 1.8.5.3). Catalysed by anaerobic dimethyl sulfoxide reductase subunit A: dmsA (ECDH1ME8569_0845); anaerobic dimethyl sulfoxide reductase subunit B: dmsB (ECDH1ME8569_0846); anaerobic dimethyl sulfoxide reductase subunit C: dmsC (ECDH1ME8569_0847).
  Thiosulfate => Sulfite. Thiosulfate + Cyanide ion <=> Sulfite + Thiocyanate (R01931, EC 2.8.1.1). Catalysed by thiosulfate/3-mercaptopyruvate sulfurtransferase: sseA (ECDH1ME8569_2448); thiosulfate sulfurtransferase: glpE (ECDH1ME8569_3303).
  Thiosulfate <=> Hydrogen sulfide + Sulfite. Thiosulfate + Menaquinol <=> Sulfite + Hydrogen sulfide + Menaquinone (R10149, EC 1.8.5.5). Catalysed by thiosulfate reductase cytochrome b subunit: ydhU (ECDH1ME8569_1614).
  L-Homoserine => O-Succinyl-L-homoserine. Succinyl-CoA + L-Homoserine <=> CoA + O-Succinyl-L-homoserine (R01777, EC 2.3.1.46). Catalysed by homoserine O-succinyltransferase/O-acetyltransferase: metA (ECDH1ME8569_3869).
  Taurine => Sulfite. Taurine + 2-Oxoglutarate + Oxygen <=> Sulfite + Aminoacetaldehyde + Succinate + CO2 (R05320, EC 1.14.11.17). Catalysed by taurine dioxygenase: tauD (ECDH1ME8569_0355).
  Alkanesulfonate => Sulfite. Alkanesulfonate + Reduced FMN + Oxygen <=> Aldehyde + FMN + Sulfite + H2O (R07210, EC 1.14.14.5). Catalysed by FMN reductase: ssuE (ECDH1ME8569_0888); alkanesulfonate monooxygenase: ssuD (ECDH1ME8569_0886).
  Methanesulfonic acid => Sulfite. Methanesulfonic acid + Reduced FMN + Oxygen <=> FMN + Sulfite + H2O + Formaldehyde (R10206, EC 1.14.14.34, 1.14.14.5). Catalysed by FMN reductase: ssuE; alkanesulfonate monooxygenase: ssuD.

Other genes on the map:
  cysP (ECDH1ME8569_2359): thiosulfate transporter subunit [K02048]
  sbp (ECDH1ME8569_3786): sulfate transporter subunit [K23163]
  cysU (ECDH1ME8569_2358): sulfate/thiosulfate transporter subunit [K02046]
  cysW (ECDH1ME8569_2357): sulfate/thiosulfate transporter permease subunit [K02047]
  cysA (ECDH1ME8569_2356): sulfate/thiosulfate transporter subunit [K02045; EC 7.3.2.3]
  tauA (ECDH1ME8569_0352): taurine transport system periplasmic protein [K15551]
  tauC (ECDH1ME8569_0354): taurine transporter subunit [K15552]
  tauB (ECDH1ME8569_0353): taurine transporter ATP-binding subunit [K10831; EC 7.6.2.7]
  ssuA (ECDH1ME8569_0887): alkanesulfonate transporter substrate-bindingsubunit [K15553]
  ssuC (ECDH1ME8569_0885): alkanesulfonate transporter permease subunit [K15554]
  ssuB (ECDH1ME8569_0884): ABC transporter ATP-binding protein [K15555; EC 7.6.2.14]

This pathway is Sulfur metabolism - Escherichia coli DH1.
KEGG pathway edj00920
Class: Metabolism > Energy metabolism

Sulfur is an essential element for life and the metabolism of organic sulfur compounds plays an important role in the global sulfur cycle. Sulfur occurs in various oxidation states ranging from +6 in sulfate to -2 in sulfide (H2S). Sulfate reduction can occur in both an energy consuming assimilatory pathway and an energy producing dissimilatory pathway. The assimilatory pathway, which is found in a wide range of organisms, produces reduced sulfur compounds for the biosynthesis of S-containing amino acids and does not lead to direct excretion of sulfide. In the dissimilatory pathway, which is restricted to obligatory anaerobic bacterial and archaeal lineages, sulfate (or sulfur) is the terminal electron acceptor of the respiratory chain producing large quantities of inorganic sulfide. Both pathways start from the activation of sulfate by reaction with ATP to form adenylyl sulfate (APS). In the assimilatory pathway APS is converted to 3'-phosphoadenylyl sulfate (PAPS) and then reduced to sulfite, and sulfite is further reduced to sulfide by the assimilatory sulfite reductase. In the dissimilatory pathway APS is directly reduced to sulfite, and sulfite is further reduced to sulfide by the dissimilatory sulfite reductase. The capacity for oxidation of sulfur is quite widespread among bacteria and archaea, comprising phototrophs and chemolithoautotrophs. The SOX (sulfur-oxidation) system is a well-known sulfur oxidation pathway and is found in both photosynthetic and non-photosynthetic sulfur-oxidizing bacteria. Green sulfur bacteria and purple sulfur bacteria carry out anoxygenic photosynthesis with reduced sulfur compounds such as sulfide and elemental sulfur, as well as thiosulfate (in some species with the SOX system), as the electron donor for photoautotrophic growth. In some chemolithoautotrophic sulfur oxidizers (such as Thiobacillus denitrificans), it has been suggested that dissimilatory sulfur reduction enzymes operate in the reverse direction, forming a sulfur oxidation pathway from sulfite to APS and then to sulfate.

Modules complete in this genome:
  Cysteine biosynthesis, serine => cysteine (M00021)
  Assimilatory sulfate reduction, sulfate => H2S (M00176)
